One subsystem of Core_model_1_0_0_alpha (Subasree514/Flux_Simulations), a genome-scale metabolic model of an organism or community that the file does not name: 6 reactions.

1. GLU6PDEHYDROG-RXN:Glucose-6-phosphate 1-dehydrogenase, EC 1.1.1.49
   GLC-6-P + NADP -> H+ + NADPH + D-6-P-GLUCONO-DELTA-LACTONE  (cytoplasm)

2. 6PGLUCONOLACT-RXN:NIL, EC 3.1.1.31
   H2O + D-6-P-GLUCONO-DELTA-LACTONE -> H+ + D-gluconate 6-phosphate  (cytoplasm)

3. 6PGLUCONDEHYDROG-RXN:Phosphogluconate dehydrogenase (decarboxylating), EC 1.1.1.44
   D-gluconate 6-phosphate + NADP -> RIBULOSE-5P + CARBON-DIOXIDE + NADPH  (cytoplasm)

4. GLU6PDEHYDROG-RXN:Glucose-6-phosphate 1-dehydrogenase, EC 1.1.1.49
   NADP + GLC-6-P -> H+ + NADPH + D-6-P-GLUCONO-DELTA-LACTONE  (plastid)

5. 6PGLUCONOLACT-RXN:NIL, EC 3.1.1.31
   H2O + D-6-P-GLUCONO-DELTA-LACTONE -> D-gluconate 6-phosphate + H+  (plastid)

6. 6PGLUCONDEHYDROG-RXN:Phosphogluconate dehydrogenase (decarboxylating), EC 1.1.1.44
   NADP + D-gluconate 6-phosphate -> RIBULOSE-5P + CARBON-DIOXIDE + NADPH  (plastid)

Subsystem: pentosephosphatepathway(oxidativebranch)